Model Exported from COBRA Toolbox (emilpaulitz/PCM): PRPP synthesis
Organism: an organism or community that the file does not name
4 reactions and 4 genes.

reaction | equation | compartment | EC | gene rule | PMID
R5P diphosphokinase | Adenosine 5-triphosphate + D-Ribose 5-phosphate -> Adenosine 5-monophosphate + H+, proton + 5-Phosphoribosyl 1-pyrophosphate | chloroplast | 2.7.6.1 | ATBur_0_1G19520 | -
R5P diphosphokinase | Adenosine 5-triphosphate + D-Ribose 5-phosphate -> Adenosine 5-monophosphate + H+, proton + 5-Phosphoribosyl 1-pyrophosphate | chloroplast | 2.7.6.1 | ATBur_0_1G38760 | -
R5P diphosphokinase | Adenosine 5-triphosphate + D-Ribose 5-phosphate -> Adenosine 5-monophosphate + H+, proton + 5-Phosphoribosyl 1-pyrophosphate | chloroplast | 2.7.6.1 | ATBur_0_2G34230 | -
R5P diphosphokinase | Adenosine 5-triphosphate + D-Ribose 5-phosphate -> Adenosine 5-monophosphate + H+, proton + 5-Phosphoribosyl 1-pyrophosphate | chloroplast | 2.7.6.1 | ATBur_0_2G43240 | -